One subsystem of Ca_iYZ766_16-Jun-2014 (riyeyan/iCac-F1ATPase), a genome-scale metabolic model of Clostridium acetobutylicum ATCC 824: 8 reactions and 11 genes.

reaction | equation | compartment | EC | gene rule | PMID
2 Hydroxybutyrate NAD oxidoreductase | 2-Hydroxybutanoic acid + NAD+ => 2-Oxobutanoate + H+ + NADH | cytoplasm | 1.1.1.27 | CAC0267 or CAC3552 | -
Propanoyl CoA formate C propanoyltransferase | 2-Oxobutanoate + CoA => Formate + Propanoyl-CoA | cytoplasm | 2.3.1.54 | CAC0980 | -
Acetyl CoA propanoyl CoA 2 C acetyltransferase | Acetyl-CoA + Propanoyl-CoA <=> 2-Methylacetoacetyl-CoA + CoA | cytoplasm | 2.3.1.9 | CAC2873 or CAP0078 | -
Propanoyl CoA phosphate propanoyltransferase | Orthophosphate + Propanoyl-CoA => CoA + H+ + Propanoyl phosphate | cytoplasm | 2.3.1.8 | CAC1742 | -
ATP propanoate phosphotransferase | ATP + Propanoate <=> ADP + Propanoyl phosphate | cytoplasm | 2.7.2.1 | CAC1743 | -
Propanoyl CoA formate C propanoyltransferase | 2-Oxobutanoate + CoA + Oxidized ferredoxin => CO2 + Reduced ferredoxin + H+ + Propanoyl-CoA | cytoplasm | 1.2.7.2 | CAC2459 | -
R03898 | H2O + 2-Methylmaleate => D-erythro-3-Methylmalate | cytoplasm | 4.2.1.33 | CAC3172 and CAC3173 | -
2R 3S 3 methylmalate NAD oxidoreductase | D-erythro-3-Methylmalate + NAD+ => 2-Oxobutanoate + CO2 + NADH | cytoplasm | 1.1.1.85 | CAC3171 | -

Subsystem: Propanoate metabolism